1795.26 (emmamglass/ProbioticsAndWomensHealth): Transport
Organism: Mycolicibacterium neoaurum
39 reactions.
The model file names no subsystems; reactions are grouped by the subsystem or pathway that their identifiers have in BiGG, VMH, KEGG or MetaCyc, so a group may be only a fragment of its pathway.

- H2O [extracellular] + Mg [extracellular] + ATP [cytosol] -> ADP [cytosol] + Phosphate [cytosol] + H+ [cytosol] + Mg [cytosol]. Mg2+-Importing Atpase (EC 3.6.3.2, 7.2.2.m), no gene assigned.
- BIOT [extracellular] <-> BIOT [cytosol]. TRANS-RXN0-240.cp, no gene assigned.
- Deoxycytidine [extracellular] <-> Deoxycytidine [cytosol]. deoxycytidine transport via diffusion (extracellular to periplasm), no gene assigned.
- Mn2+ [extracellular] + H2O [extracellular] + ATP [cytosol] <-> Mn2+ [cytosol] + ADP [cytosol] + Phosphate [cytosol] + H+ [cytosol]. Abc-Type Manganese Permease Complex (EC 3.6.3.35, 3.A.1.15.-, 7.2.2.c), no gene assigned.
- L-Tryptophan [extracellular] <-> L-Tryptophan [cytosol]. tryptophan uptake, no gene assigned.
- Citrulline [extracellular] <-> Citrulline [cytosol]. TRANS-RXN-227.cm, no gene assigned.
- Oxaloacetate [extracellular] + H+ [extracellular] + Citrate [extracellular] <-> Oxaloacetate [cytosol] + H+ [cytosol] + Citrate [cytosol]. JM_Cre_733, no gene assigned.
- 2 H+ [extracellular] + 2 L-Leucine [extracellular] <-> 2 H+ [cytosol] + 2 L-Leucine [cytosol]. Cotransport of L-leucine and H+, no gene assigned.
- Thiamin [extracellular] + H2O [extracellular] + ATP [cytosol] -> ADP [cytosol] + Phosphate [cytosol] + H+ [cytosol] + Thiamin [cytosol]. Thiamine Transport Via Abc System (EC 7.6.2.p), no gene assigned.
- Pyridoxol [extracellular] <-> Pyridoxol [cytosol]. TRANS-RXN0-205.cp, no gene assigned.
- Thyminose [extracellular] + H2O [extracellular] + ATP [cytosol] -> ADP [cytosol] + Phosphate [cytosol] + H+ [cytosol] + Thyminose [cytosol]. Monosaccharide-Transporting Atpase (EC 3.6.3.17), no gene assigned.
- Co2+ [extracellular] + H2O [extracellular] + ATP [cytosol] <-> ADP [cytosol] + Phosphate [cytosol] + H+ [cytosol] + Co2+ [cytosol]. Cobalt (Co+2) ABC transporter (periplasm), no gene assigned.
- Tetrathionate [extracellular] + methymenaquinol 7 [extracellular] <-> methylmenaquinone 7 [cytosol] + 2 H2S2O3 [cytosol]. Tetrathionate Reductase, no gene assigned.
- Sulfite [extracellular] + 3 methymenaquinol 7 [extracellular] <-> 3 H2O [cytosol] + H2S [cytosol] + 3 methylmenaquinone 7 [cytosol]. Sulfite Reductase (methylmenaquinone), no gene assigned.
- 2 NADPH [cytosol] + O2 [cytosol] + 14 H+ [cytosol] -> 2 H2O [extracellular] + 2 NADP [cytosol] + 12 H+ [extracellular]. Light_rxn_1, no gene assigned.
- Riboflavin [extracellular] <-> Riboflavin [cytosol]. Riboflavin permease, no gene assigned.
- 2 Na+ [extracellular] + Oxaloacetate [extracellular] + H+ [extracellular] <-> 2 Na+ [cytosol] + CO2 [cytosol] + Pyruvate [cytosol]. Oxaloacetate Decarboxylase (na pump), no gene assigned.
- Sulfite [extracellular] + H+ [extracellular] <-> H+ [cytosol] + Sulfite [cytosol]. sulfate transport exchange via proton symport, no gene assigned.
- Ca2+ [extracellular] <-> Ca2+ [cytosol]. calcium (Ca+2) transport via diffusion (extracellular to periplasm), no gene assigned.
- L-Valine [extracellular] <-> L-Valine [cytosol]. Trans-Rxnbwi-115362.Ce.Maizeexp.Val_Val, no gene assigned.
- Adenosine [extracellular] <-> Adenosine [cytosol]. Trans-Rxnavi-26458.Ce.Brachyexp.Adenosine_Adenosine, no gene assigned.
- 3 Phosphate [extracellular] + 3 ADP [cytosol] + 14 H+ [extracellular] <-> 3 H2O [cytosol] + 3 ATP [cytosol] + 11 H+ [cytosol]. Light_rxn_2, no gene assigned.
- 2 L-Phenylalanine [extracellular] + 2 H+ [extracellular] <-> 2 L-Phenylalanine [cytosol] + 2 H+ [cytosol]. Cotransport of L-phenylalanine and H+, no gene assigned.
- H2O [extracellular] + ATP [cytosol] + L-Tyrosine [extracellular] -> ADP [cytosol] + Phosphate [cytosol] + H+ [cytosol] + L-Tyrosine [cytosol]. ATP phosphohydrolase (polar-amino-acid-importing) (EC 3.6.3.21), no gene assigned.
- 2 L-Methionine [extracellular] + 2 H+ [extracellular] <-> 2 L-Methionine [cytosol] + 2 H+ [cytosol]. Cotransport of L-methionine and H+, no gene assigned.
- 2 Cl- [extracellular] + H+ [extracellular] <-> H+ [cytosol] + 2 Cl- [cytosol]. Chloride/Proton Antiport, no gene assigned.
- H+ [extracellular] + L-Proline [extracellular] <-> H+ [cytosol] + L-Proline [cytosol]. Trans-Rxnbwi-115637.Ce.Maizeexp.Pro_Pro, no gene assigned.
- 2 H+ [extracellular] + 2 L-Histidine [extracellular] <-> 2 H+ [cytosol] + 2 L-Histidine [cytosol]. Cotransport of L-histidine and H+, no gene assigned.
- 2 L-Serine [extracellular] + 2 H+ [extracellular] <-> 2 L-Serine [cytosol] + 2 H+ [cytosol]. Cotransport of L-serine and H+, no gene assigned.
- L-Glutamate [extracellular] + L-Aspartate [extracellular] <-> L-Glutamate [cytosol] + L-Aspartate [cytosol]. aspartate-glutamate peroxisomal shuttle, no gene assigned.
- H+ [extracellular] + L-Threonine [extracellular] <-> H+ [cytosol] + L-Threonine [cytosol]. Trans-Rxnbwi-115637.Ce.Maizeexp.Thr_Thr, no gene assigned.
- 2 H+ [extracellular] + 2 L-Cysteine [extracellular] <-> 2 H+ [cytosol] + 2 L-Cysteine [cytosol]. Cotransport of L-cysteine and H+, no gene assigned.
- 2 Glycine [extracellular] + 2 H+ [extracellular] <-> 2 Glycine [cytosol] + 2 H+ [cytosol]. Cotransport of L-glycine and H+, no gene assigned.
- L-Arginine [extracellular] + L-Glutamine [extracellular] <-> L-Arginine [cytosol] + L-Glutamine [cytosol]. sodium independent glutamine/arginine exchange, no gene assigned.
- NADP [cytosol] + D-Glucose [extracellular] <-> NADPH [cytosol] + H+ [cytosol] + Gluconolactone [cytosol]. glucose 1-dehydrogenase (NADP) extracellular, no gene assigned.
- H+ [extracellular] + L-Isoleucine [extracellular] <-> H+ [cytosol] + L-Isoleucine [cytosol]. Trans-Rxnbwi-115637.Ce.Maizeexp.Ile_Ile, no gene assigned.
- 2 L-Alanine [extracellular] + 2 H+ [extracellular] <-> 2 L-Alanine [cytosol] + 2 H+ [cytosol]. Cotransport of L-alanine and H+, no gene assigned.
- L-Lysine [extracellular] + H+ [extracellular] <-> L-Lysine [cytosol] + H+ [cytosol]. L-Lysine Transport Out Via Proton Antiport Reversible, no gene assigned.
- H+ [extracellular] + L-Asparagine [extracellular] <-> H+ [cytosol] + L-Asparagine [cytosol]. Trans-Rxnbwi-115637.Ce.Maizeexp.Asn_Asn, no gene assigned.